Organism: Escherichia coli
Category: Metabolite Pathway / Metabolic
Propagated by homology from SMP0650437

Description:
The biosynthesis of ursocholic acid, a secondary bile acid, is closely associated with the enzymatic activities encoded by the hdh operon in Clostridium absonum. This operon includes two contiguous genes: hdhA, encoding the 7α-hydroxysteroid dehydrogenase (7α-HSDH), and hdhB, coding for the 7β-hydroxysteroid dehydrogenase (7β-HSDH). The process begins with the enzyme 7α-HSDH, which catalyzes the oxidation of cholic acid (CA) at the 7α-hydroxy position, converting it into a 7-keto intermediate. Subsequently, the 7β-HSDH reduces this keto intermediate, but in a stereoselective manner that introduces a 7β-hydroxy group, resulting in the formation of ursocholic acid. The operon appears to be co-regulated, facilitating a coordinated response to bile acids, with promoter and regulatory sequences identified upstream of hdhA and hdhB. The biosynthetic pathway mediated by this operon exemplifies a stereospecific transformation that alters the aromatic configuration of bile acids, enabling bacteria like C. absonum to produce functionally diverse secondary bile acids such as ursocholic acid, which play pivotal roles in host-microbiome interactions and possess potential therapeutic properties.

Pathway: (3α,5β,7β,23R)-3,7,23-Trihydroxycholanic acid secondary bile acid biosynthesis (hdh operon) (SMP0690358)